One subsystem of AGORA2 Streptococcus pneumoniae GA47760, a genome-scale metabolic model of Streptococcus pneumoniae GA47760, version 2.01: 20 reactions and 22 genes.

1. Methyltransferase, EC 2.1.1.-
   5 Methyltetrahydropteroyltri L glutamate + S-Adenosyl-L-homocysteine + proton <=> S-Adenosyl-L-methionine + Tetrahydropteroyltri L glutamate  (cytosol)
   Genes: CN41_RS05425

2. S-adenosylhomocysteine nucleosidase reversible, EC 3.2.2.9
   S-Adenosyl-L-homocysteine + Water <=> Adenine + S-Ribosyl-L-homocysteine  (cytosol)
   Genes: CN41_RS07320 and CN41_RS07320

3. S-ribosylhomocysteine cleavage enzyme, EC 4.4.1.21
   S-Ribosyl-L-homocysteine => 4,5-dihydroxy-2,3-pentanedione + L-homocysteine  (cytosol)
   Genes: CN41_RS04445

4. O-Acetyl-L-homoserine acetate-lyase, EC 2.5.1.49
   O-Acetyl-L-homoserine + Reduced thioredoxin + thiosulfate(2-) <=> Acetate + proton + L-homocysteine + Sulfite + Oxidized thioredoxin  (cytosol)
   Genes: CN41_RS08275 or CN41_RS13980

5. cysteine synthase (Thiosulfate), EC 2.5.1.47
   O-Acetyl-L-serine + Reduced thioredoxin + thiosulfate(2-) <=> Acetate + L-cysteine + proton + Sulfite + Oxidized thioredoxin  (cytosol)
   Genes: CN41_RS13075

6. Cysteine Desulfhydrase, EC 4.4.1.1
   L-cysteine + Water => Hydrogen sulfide + Ammonium + Pyruvate  (cytosol)
   Genes: CN41_RS05820

7. O-acetylhomoserine (thiol)-lyase, EC 2.5.1.49
   O-Acetyl-L-homoserine + Hydrogen sulfide => Acetate + proton + L-homocysteine  (cytosol)
   Genes: 760846.3.1071.peg or 760846.3.1072.peg

8. Cystathionine Beta-Synthase, EC 4.2.1.22
   L-homocysteine + L-serine => L-cystathionine + Water  (cytosol)
   Genes: 760846.3.2014_5.peg

9. cystathionine b-lyase, EC 4.4.1.8
   L-cystathionine + Water => L-homocysteine + Ammonium + Pyruvate  (cytosol)
   Genes: 760846.3.578_18.peg

10. 5 methyltetrahydropteroyltriglutamate homocysteine S methyltransferase, EC 2.1.1.14
   5 Methyltetrahydropteroyltri L glutamate + L-homocysteine => L-methionine + Tetrahydropteroyltri L glutamate  (cytosol)
   Genes: 760846.3.494_18.peg

11. Methionine Adenosyltransferase, EC 2.5.1.6
   ATP + Water + L-methionine => S-Adenosyl-L-methionine + hydrogenphosphate + Diphosphate  (cytosol)
   Genes: CN41_RS06180

12. L-methionine-S-oxide reductase, reversible, EC 1.8.4.13, 1.8.4.14
   L-Methionine Sulfoxide + Reduced thioredoxin <=> Water + L-methionine + Oxidized thioredoxin  (cytosol)
   Genes: CN41_RS08900 or CN41_RS05755

13. O-succinylhomoserine lyase reversible, EC 4.2.99.9
   L-cysteine + O-Succinyl-L-homoserine <=> L-cystathionine + proton + Succinate  (cytosol)
   Genes: CN41_RS09660

14. cysteine synthase, EC 2.5.1.47
   O-Acetyl-L-serine + Hydrogen sulfide => Acetate + L-cysteine + proton  (cytosol)
   Genes: 760846.3.2014_5.peg

15. O-Acetyl-L-homoserine succinate-lyase (adding cysteine), EC 2.5.1.48
   O-Acetyl-L-homoserine + L-cysteine => Acetate + L-cystathionine + proton  (cytosol)
   Genes: 760846.3.1362.peg

16. O-succinylhomoserine lyase (H2S), irreversible, EC 4.2.99.9
   Hydrogen sulfide + O-Succinyl-L-homoserine => proton + L-homocysteine + Succinate  (cytosol)
   Genes: CN41_RS13980 or CN41_RS08275

17. homoserine O-succinyltransferase, EC 2.3.1.46
   L-homoserine + Succinyl-CoA => Coenzyme A + O-Succinyl-L-homoserine  (cytosol)
   Genes: 760846.3.1413.peg

18. O-succinylhomoserine lyase (elimination)
   Water + O-Succinyl-L-homoserine => 2-Oxobutanoate + proton + Ammonium + Succinate  (cytosol)
   Genes: CN41_RS09660

19. Serine acetyltransferase (EC 2.3.1.30)
   Acetyl-CoA + L-serine => O-Acetyl-L-serine + Coenzyme A  (cytosol)
   Genes: 760846.3.1898_3.peg or 760846.3.497_1.peg

20. L-Serine Ammonia-Lyase Ec:4.3.1.17
   L-serine => Ammonium + Pyruvate  (cytosol)
   Genes: CN41_RS03480 and CN41_RS03485

Subsystem: Methionine and cysteine metabolism